One subsystem of 2014_09_17_deadends (marichards/methanococcus), a genome-scale metabolic model of an organism or community that the file does not name: 3 reactions and 3 genes.
The model file names no subsystems; reactions are grouped by the subsystem or pathway that their identifiers have in BiGG, VMH, KEGG or MetaCyc, so a group may be only a fragment of its pathway.

reaction | equation | compartment | EC | gene rule | PMID
ATP:pyruvate,water phosphotransferase | H2O + ATP + Pyruvate → H + Phosphate + Phosphoenolpyruvate + AMP | cytosol | 2.7.9.2 | mmp1094 | -
Acetyl-CoA:formate C-acetyltransferase | CoA + Pyruvate → Acetyl-CoA + Formate | cytosol | 2.3.1.54 | mmp0580 | -
(S)-Malate:NADP+ oxidoreductase | NADP + L-Malate ⇌ H + NADPH + Oxaloacetate | cytosol | 1.1.1.299, 1.1.1.82 | mmp0645 | -

Subsystem: Pyruvate metabolism